# De Novo Triacylglycerol Biosynthesis TG(20:0/i-16:0/i-18:0) (SMP0109403, PW110446)

Organism: Bos taurus
Category: Metabolic

## Summary
A triglyceride (TG, triacylglycerol, TAG, or triacylglyceride) is an ester derived from glycerol and three fatty acids. Triglycerides are the main constituents of body fat in humans and other animals, as well as vegetable fat. They are also present in the blood to enable the bidirectional transference of adipose fat and blood glucose from the liver, and are a major component of human skin oils (Wikipedia). De novo biosynthesis of triglycerides is also known as the phosphatidic acid pathway, and it is mainly associated with the liver and adipose tissue. All membrane-localized enzymes are coloured dark green in the image. First, dihydroxyacetone phosphate (or glycerone phosphate) from glycolysis is used by the cytosolic enzyme glycerol-3-phosphate dehydrogenase [NAD(+)] to synthesize sn-glycerol 3-phosphate. Second, the mitochondrial outer membrane enzyme glycerol-3-phosphate acyltransferase esterifies an acyl-group to the sn-1 position of sn-glycerol 3-phosphate to form 1-acyl-sn-glycerol 3-phosphate (lysophosphatidic acid or LPA). The next three steps are localized to the endoplasmic reticulum membrane. The enzyme 1-acyl-sn-glycerol-3-phosphate acyltransferase converts LPA into phosphatidic acid (1,2-diacyl-sn-glycerol 3-phosphate) by esterifying an acyl-group to the sn-2 position of the glycerol backbone. Next, magnesium-dependent phosphatidate phosphatase catalyzes the conversion of phosphatidic acid into diacylglycerol. Last, the enzyme diacylglycerol O-acyltransferase synthesizes triacylglycerol from diacylglycerol and a fatty acyl-CoA.

## Proteins
Glycerol-3-phosphate dehydrogenase [NAD(+)], cytoplasmic (GPD1, Q5EA88); Dihydroxyacetone phosphate acyltransferase (GNPAT, A4IF87); Lipin 1 (LPIN1, E1BPE8); Diacylglycerol O-acyltransferase 1 (DGAT1, Q8MK44); 1-acyl-sn-glycerol-3-phosphate acyltransferase alpha (AGPAT1, Q95JH2)

## Metabolites
Coenzyme A; DG(20:0/i-16:0/0:0); Dihydroxyacetone phosphate; Eicosanoyl-CoA; Glycerol 3-phosphate; Hydrogen Ion; Isohexadecanoyl-CoA; Isooctadecanoyl-CoA; LPA(20:0/0:0); NAD; NADH; PA(20:0/i-16:0); Phosphate; TG(20:0/i-16:0/i-18:0); Water

## Reactions and transport
1. NADH + Dihydroxyacetone phosphate + Hydrogen Ion => NAD + Glycerol 3-phosphate; catalysed by Glycerol-3-phosphate dehydrogenase [NAD(+)], cytoplasmic (GPD1)
2. Eicosanoyl-CoA + Glycerol 3-phosphate => Coenzyme A + LPA(20:0/0:0); catalysed by Dihydroxyacetone phosphate acyltransferase (GNPAT)
3. Transport: LPA(20:0/0:0) [Mitochondrial Outer Membrane] => LPA(20:0/0:0) [Endoplasmic Reticulum Membrane]
4. LPA(20:0/0:0) + Isohexadecanoyl-CoA => Coenzyme A + PA(20:0/i-16:0); catalysed by 1-acyl-sn-glycerol-3-phosphate acyltransferase alpha (AGPAT1)
5. PA(20:0/i-16:0) + Water => DG(20:0/i-16:0/0:0) + Phosphate; catalysed by Lipin 1 (LPIN1)
6. Isooctadecanoyl-CoA + DG(20:0/i-16:0/0:0) => Coenzyme A + TG(20:0/i-16:0/i-18:0); catalysed by Diacylglycerol O-acyltransferase 1 (DGAT1)

## Linked pathways
Glycolysis via Dihydroxyacetone phosphate